# Citrate cycle (TCA cycle) - Acinetobacter baumannii AYE
KEGG pathway aby00020
Organism: Acinetobacter baumannii AYE (Prokaryotes > Bacteria > other Gammaproteobacteria > Acinetobacter)
Projected from a reference pathway through KEGG orthologs, so not all of it need apply to this organism.
Class: Metabolism > Carbohydrate metabolism

Citrate cycle (TCA cycle, Krebs cycle) (module M00009, complete in this genome):
1. Acetyl-CoA + Oxaloacetate <=> Citrate. Citrate + CoA <=> Acetyl-CoA + H2O + Oxaloacetate (R00351, EC 2.3.3.1, 2.3.3.5). Catalysed by citrate synthase: gltA (ABAYE0773); 2-methylcitrate synthase: prpC (ABAYE3792).
2. Citrate <=> Isocitrate. Citrate <=> cis-Aconitate + H2O (R01325, EC 4.2.1.3). Catalysed by aconitate hydratase 2 / 2-methylisocitrate dehydratase: acnB (ABAYE1432); aconitate hydratase A / 2-methylisocitrate dehydratase: acnA (ABAYE3228). Then: Isocitrate <=> cis-Aconitate + H2O (R01900, EC 4.2.1.3). Catalysed by aconitate hydratase 2 / 2-methylisocitrate dehydratase: acnB; aconitate hydratase A / 2-methylisocitrate dehydratase: acnA. Alternatively: Citrate <=> Isocitrate (R01324, EC 4.2.1.3). Catalysed by aconitate hydratase 2 / 2-methylisocitrate dehydratase: acnB; aconitate hydratase A / 2-methylisocitrate dehydratase: acnA.
3. Isocitrate => 2-Oxoglutarate. Isocitrate + NADP+ <=> Oxalosuccinate + NADPH + H+ (R01899, EC 1.1.1.42). Catalysed by isocitrate dehydrogenase: idh (ABAYE0980), icd (ABAYE0982). Then: Oxalosuccinate <=> 2-Oxoglutarate + CO2 (R00268, EC 1.1.1.42). Catalysed by isocitrate dehydrogenase: idh, icd. Alternatively: Isocitrate + NADP+ <=> 2-Oxoglutarate + CO2 + NADPH + H+ (R00267, EC 1.1.1.42). Catalysed by isocitrate dehydrogenase: idh, icd.
4. 2-Oxoglutarate + Enzyme N6-(lipoyl)lysine => [Dihydrolipoyllysine-residue succinyltransferase] S-succinyldihydrolipoyllysine. 2-Oxoglutarate + Thiamin diphosphate <=> 3-Carboxy-1-hydroxypropyl-ThPP + CO2 (R00621, EC 1.2.4.2). Catalysed by 2-oxoglutarate dehydrogenase E1 component: sucA (ABAYE0780). Then: 3-Carboxy-1-hydroxypropyl-ThPP + Enzyme N6-(lipoyl)lysine <=> [Dihydrolipoyllysine-residue succinyltransferase] S-succinyldihydrolipoyllysine + Thiamin diphosphate (R03316, EC 1.2.4.2). Catalysed by 2-oxoglutarate dehydrogenase E1 component: sucA. Alternatively: 2-Oxoglutarate + Enzyme N6-(lipoyl)lysine <=> [Dihydrolipoyllysine-residue succinyltransferase] S-succinyldihydrolipoyllysine + CO2 (R01700, EC 1.2.4.2). Catalysed by 2-oxoglutarate dehydrogenase E1 component: sucA.
5. [Dihydrolipoyllysine-residue succinyltransferase] S-succinyldihydrolipoyllysine <=> Succinyl-CoA + Enzyme N6-(dihydrolipoyl)lysine. Succinyl-CoA + Enzyme N6-(dihydrolipoyl)lysine <=> CoA + [Dihydrolipoyllysine-residue succinyltransferase] S-succinyldihydrolipoyllysine (R02570, EC 2.3.1.61). Catalysed by 2-oxoglutarate dehydrogenase E2 component (dihydrolipoamide succinyltransferase): sucB (ABAYE0781).
6. Enzyme N6-(dihydrolipoyl)lysine <=> Enzyme N6-(lipoyl)lysine. Enzyme N6-(dihydrolipoyl)lysine + NAD+ <=> Enzyme N6-(lipoyl)lysine + NADH + H+ (R07618, EC 1.8.1.4). Catalysed by dihydrolipoyl dehydrogenase: ABAYE0505, lpd (ABAYE0782), acoD (ABAYE1945).
7. Succinyl-CoA <=> Succinate. ATP + Succinate + CoA <=> ADP + Orthophosphate + Succinyl-CoA (R00405, EC 6.2.1.5). Catalysed by succinyl-CoA synthetase alpha subunit: sucD (ABAYE0784); succinyl-CoA synthetase beta subunit: sucC (ABAYE0783). Alternatively: Succinyl-CoA + Acetate <=> Acetyl-CoA + Succinate (R10343, EC 2.8.3.18). Catalysed by succinyl-CoA:acetate CoA-transferase: ABAYE0257.
8. Succinate <=> Fumarate. Quinone + Succinate <=> Hydroquinone + Fumarate (R02164, EC 1.3.5.1). Catalysed by succinate dehydrogenase flavoprotein subunit: sdhA (ABAYE0776); succinate dehydrogenase iron-sulfur subunit: sdhB (ABAYE0777); succinate dehydrogenase cytochrome b subunit: sdhC (ABAYE0774); succinate dehydrogenase membrane anchor subunit: sdhD (ABAYE0775).
9. Fumarate <=> (S)-Malate. (S)-Malate <=> Fumarate + H2O (R01082, EC 4.2.1.2). Catalysed by fumarate hydratase, class I: fumA (ABAYE3284); fumarate hydratase, class II: fumC (ABAYE1563).
10. (S)-Malate => Oxaloacetate. (S)-Malate + NAD+ <=> Oxaloacetate + NADH + H+ (R00342, EC 1.1.1.37). Catalysed by malate dehydrogenase: mdh (ABAYE0465). Alternatively: (S)-Malate + Quinone <=> Oxaloacetate + Hydroquinone (R00361, EC 1.1.5.4). Catalysed by malate dehydrogenase (quinone): mqo (ABAYE2869).

Pyruvate oxidation, pyruvate => acetyl-CoA (module M00307, complete in this genome):
1. Pyruvate + Thiamin diphosphate => 2-(alpha-Hydroxyethyl)thiamine diphosphate. Pyruvate + Thiamin diphosphate <=> 2-(alpha-Hydroxyethyl)thiamine diphosphate + CO2 (R00014, EC 1.2.4.1). Catalysed by pyruvate dehydrogenase E1 component: aceE (ABAYE0157).
2. 2-(alpha-Hydroxyethyl)thiamine diphosphate + Enzyme N6-(lipoyl)lysine <=> [Dihydrolipoyllysine-residue acetyltransferase] S-acetyldihydrolipoyllysine + Thiamin diphosphate (R03270, EC 1.2.4.1). Catalysed by pyruvate dehydrogenase E1 component: aceE.
3. [Dihydrolipoyllysine-residue acetyltransferase] S-acetyldihydrolipoyllysine <=> Acetyl-CoA + Enzyme N6-(dihydrolipoyl)lysine. Acetyl-CoA + Enzyme N6-(dihydrolipoyl)lysine <=> CoA + [Dihydrolipoyllysine-residue acetyltransferase] S-acetyldihydrolipoyllysine (R02569, EC 2.3.1.12). Catalysed by pyruvate dehydrogenase E2 component (dihydrolipoyllysine-residue acetyltransferase): aceF (ABAYE0158), acoC (ABAYE1946).
* Alternative to steps 1-3: Pyruvate => Acetyl-CoA. Pyruvate + CoA + NAD+ <=> Acetyl-CoA + CO2 + NADH + H+ (R00209, EC 1.2.1.104). Catalysed by pyruvate dehydrogenase E1 component: aceE; dihydrolipoyl dehydrogenase: ABAYE0505, lpd, acoD; pyruvate dehydrogenase E2 component (dihydrolipoyllysine-residue acetyltransferase): aceF, acoC.
4. Enzyme N6-(dihydrolipoyl)lysine <=> Enzyme N6-(lipoyl)lysine. Reaction R07618 (ABAYE0505, lpd, acoD), as in step 6 of module M00009.

Further reactions:
* Oxaloacetate => Phosphoenolpyruvate. GTP + Oxaloacetate <=> GDP + Phosphoenolpyruvate + CO2 (R00431, EC 4.1.1.32). Catalysed by phosphoenolpyruvate carboxykinase (GTP): pckG (ABAYE0818).
* Oxaloacetate => Phosphoenolpyruvate. ITP + Oxaloacetate <=> IDP + Phosphoenolpyruvate + CO2 (R00726, EC 4.1.1.32). Catalysed by phosphoenolpyruvate carboxykinase (GTP): pckG.

Modules complete in this genome:
* Citrate cycle, first carbon oxidation, oxaloacetate => 2-oxoglutarate (M00010)
* Citrate cycle, second carbon oxidation, 2-oxoglutarate => oxaloacetate (M00011)
* Gluconeogenesis, oxaloacetate => fructose-6P (M00003)
* Citrate cycle (TCA cycle, Krebs cycle) (M00009)
* Pyruvate oxidation, pyruvate => acetyl-CoA (M00307)
* Methylcitrate cycle (M00982)
